Pathway: Metabolic pathways - Candidatus Methylospira mobilis (part 5 of 7)
KEGG pathway mmob01100
Organism: Candidatus Methylospira mobilis (Prokaryotes > Bacteria > other Gammaproteobacteria > Methylospira)
Derived from the reference map by orthology, which does not show that the pathway is active here.

Adenine ribonucleotide degradation, AMP => Urate (module M00958, partly present):
6. Hypoxanthine <=> Xanthine. Reaction R01768 or R01769. No gene is listed for this step.
7. Xanthine <=> Urate. Reaction R02103 or R02107. No gene is listed for this step.

CDP-Abe biosynthesis, Glc-1P => CDP-Abe (module M01030, partly present):
1. D-Glucose 1-phosphate <=> CDP-glucose. CTP + D-Glucose 1-phosphate <=> Diphosphate + CDP-glucose (R00956, EC 2.7.7.33). Catalysed by glucose-1-phosphate cytidylyltransferase: rfbF (F6R98_00945).
2. CDP-glucose <=> CDP-4-dehydro-6-deoxy-D-glucose. CDP-glucose <=> CDP-4-dehydro-6-deoxy-D-glucose + H2O (R02426, EC 4.2.1.45). Catalysed by CDP-glucose 4,6-dehydratase: rfbG (F6R98_00940), rfbG (F6R98_18990).
3. CDP-4-dehydro-6-deoxy-D-glucose <=> CDP-4-dehydro-3,6-dideoxy-D-glucose. CDP-4-dehydro-3,6-dideoxy-D-glucose + NAD+ + H2O <=> CDP-4-dehydro-6-deoxy-D-glucose + NADH + H+ (R03391, EC 1.17.1.1). Catalysed by CDP-4-dehydro-6-deoxyglucose reductase, E3: F6R98_02640. Alternatively: CDP-4-dehydro-3,6-dideoxy-D-glucose + NADP+ + H2O <=> CDP-4-dehydro-6-deoxy-D-glucose + NADPH + H+ (R03392, EC 1.17.1.1). Catalysed by CDP-4-dehydro-6-deoxyglucose reductase, E3: F6R98_02640.
4. CDP-4-dehydro-3,6-dideoxy-D-glucose <=> CDP-abequose. Reaction R08711. No gene is listed for this step.

Tyrosine biosynthesis, chorismate => HPP => tyrosine (module M00025, partly present):
1. Chorismate <=> Prephenate (R01715, EC 5.4.99.5). Catalysed by chorismate mutase / prephenate dehydratase: pheA (F6R98_08050).
2. Prephenate <=> 3-(4-Hydroxyphenyl)pyruvate. Prephenate + NAD+ <=> 3-(4-Hydroxyphenyl)pyruvate + CO2 + NADH + H+ (R01728, EC 1.3.1.12). Catalysed by prephenate dehydrogenase: F6R98_08060.
3. 3-(4-Hydroxyphenyl)pyruvate <=> L-Tyrosine. L-Tyrosine + 2-Oxoglutarate <=> 3-(4-Hydroxyphenyl)pyruvate + L-Glutamate (R00734, EC 2.6.1.1, 2.6.1.9). Catalysed by aspartate aminotransferase: F6R98_11160; histidinol-phosphate aminotransferase: F6R98_08055, F6R98_12335, F6R98_20360.

Methionine degradation (module M00035, partly present):
1. L-Methionine <=> S-Adenosyl-L-methionine. Reaction R00177 (F6R98_15890, F6R98_20495), as in step 1 of module M00034.
2. S-Adenosyl-L-methionine <=> S-Adenosyl-L-homocysteine. S-Adenosyl-L-methionine + DNA cytosine <=> S-Adenosyl-L-homocysteine + 5-Methylcytosine in DNA (R04858, EC 2.1.1.37). Catalysed by DNA (cytosine-5)-methyltransferase 1: F6R98_10370, F6R98_13605.
3. S-Adenosyl-L-homocysteine <=> L-Homocysteine. S-Adenosyl-L-homocysteine + H2O <=> Adenosine + L-Homocysteine (R00192, EC 3.13.2.1). Catalysed by adenosylhomocysteinase: F6R98_20500.
4. L-Serine + L-Homocysteine <=> L-Cystathionine. Reaction R01290. No gene is listed for this step.

Isoleucine biosynthesis, pyruvate => 2-oxobutanoate (module M00535, partly present):
1. Pyruvate <=> (R)-2-Methylmalate. Reaction R07399. No gene is listed for this step.
2. (R)-2-Methylmalate <=> 2-Methylmaleate. (R)-2-Methylmalate <=> 2-Methylmaleate + H2O (R03896, EC 4.2.1.35). Catalysed by 3-isopropylmalate/(R)-2-methylmalate dehydratase large subunit: leuC; 3-isopropylmalate/(R)-2-methylmalate dehydratase small subunit: leuD.
3. 2-Methylmaleate <=> D-erythro-3-Methylmalate. 2-Methylmaleate + H2O <=> D-erythro-3-Methylmalate (R03898, EC 4.2.1.35). Catalysed by 3-isopropylmalate/(R)-2-methylmalate dehydratase large subunit: leuC; 3-isopropylmalate/(R)-2-methylmalate dehydratase small subunit: leuD.
4. D-erythro-3-Methylmalate <=> 2-Oxobutanoate. 2-Oxobutanoate + CO2 + NADH + H+ <=> D-erythro-3-Methylmalate + NAD+ (R00994, EC 1.1.1.85). Catalysed by 3-isopropylmalate dehydrogenase: leuB.

Ketone body biosynthesis, acetyl-CoA => acetoacetate/3-hydroxybutyrate/acetone (module M00088, partly present):
1. Acetyl-CoA <=> Acetoacetyl-CoA. 2 Acetyl-CoA <=> CoA + Acetoacetyl-CoA (R00238, EC 2.3.1.9). Catalysed by acetyl-CoA C-acetyltransferase: F6R98_11955.
2. Acetoacetyl-CoA + Acetyl-CoA <=> (S)-3-Hydroxy-3-methylglutaryl-CoA. Reaction R01978. No gene is listed for this step.
3. (S)-3-Hydroxy-3-methylglutaryl-CoA <=> Acetoacetate + Acetyl-CoA. Reaction R01360. No gene is listed for this step.
4. Acetoacetate <=> (R)-3-Hydroxybutanoate. (R)-3-Hydroxybutanoate + NAD+ <=> Acetoacetate + NADH + H+ (R01361, EC 1.1.1.30). Catalysed by 3-hydroxybutyrate dehydrogenase: F6R98_20795.
5. From the product of step 3: Acetoacetate <=> Acetone. Acetoacetate <=> Acetone + CO2 (R01366, EC 4.1.1.4). Catalysed by acetoacetate decarboxylase: F6R98_20790.

Proline metabolism (module M00972, partly present):
1. L-Ornithine <=> L-Glutamate 5-semialdehyde. L-Ornithine + 2-Oxoglutarate <=> L-Glutamate 5-semialdehyde + L-Glutamate (R00667, EC 2.6.1.13). Catalysed by ornithine--oxo-acid transaminase: F6R98_20810.
2. L-Glutamate 5-semialdehyde <=> (S)-1-Pyrroline-5-carboxylate. L-Glutamate 5-semialdehyde <=> (S)-1-Pyrroline-5-carboxylate + H2O (R03314). Non-enzymatic.
3. (S)-1-Pyrroline-5-carboxylate <=> L-Proline. L-Proline + NAD+ <=> (S)-1-Pyrroline-5-carboxylate + NADH + H+ (R01248, EC 1.5.1.2). Catalysed by pyrroline-5-carboxylate reductase: F6R98_15435. Alternatively: Reaction R01251 (F6R98_15435), as in step 4 of module M00015.
4. L-Proline <=> (S)-1-Pyrroline-5-carboxylate. Reaction R01253. No gene is listed for this step.

Guanine ribonucleotide degradation, GMP => Urate (module M00959, partly present):
1. GMP <=> Guanosine. GMP + H2O <=> Guanosine + Orthophosphate (R01227, EC 3.1.3.5, 3.1.3.-). Catalysed by 5'-nucleotidase: F6R98_16405; 5'/3'-nucleotidase: surE; GMP/IMP 5'-nucleotidase: F6R98_07775.
2. Guanosine <=> Guanine. Guanosine + Orthophosphate <=> Guanine + alpha-D-Ribose 1-phosphate (R02147, EC 2.4.2.1). Catalysed by purine-nucleoside/S-methyl-5'-thioadenosine phosphorylase / adenosine deaminase: pgeF.
3. Guanine <=> Xanthine. Guanine + H2O <=> Xanthine + Ammonia (R01676, EC 3.5.4.3). Catalysed by guanine deaminase: F6R98_10795.
4. Xanthine <=> Urate. Reaction R02103 or R02107. No gene is listed for this step.

Thiamine salvage pathway, HMP/HET => TMP (module M00899, partly present):
1. 5-(2-Hydroxyethyl)-4-methylthiazole <=> 4-Methyl-5-(2-phosphooxyethyl)thiazole. Reaction R04448. No gene is listed for this step.
2. New starting compound: 4-Amino-5-hydroxymethyl-2-methylpyrimidine <=> 4-Amino-2-methyl-5-(phosphooxymethyl)pyrimidine. ATP + 4-Amino-5-hydroxymethyl-2-methylpyrimidine <=> ADP + 4-Amino-2-methyl-5-(phosphooxymethyl)pyrimidine (R03471, EC 2.7.1.49). Catalysed by hydroxymethylpyrimidine/phosphomethylpyrimidine kinase: F6R98_15560.
3. 4-Amino-2-methyl-5-(phosphooxymethyl)pyrimidine <=> 4-Amino-5-hydroxymethyl-2-methylpyrimidine diphosphate. Reaction R04509 (F6R98_15560), as in step 7 of module M00895.
4. 4-Amino-5-hydroxymethyl-2-methylpyrimidine diphosphate + 4-Methyl-5-(2-phosphooxyethyl)thiazole <=> Thiamin monophosphate. 4-Amino-5-hydroxymethyl-2-methylpyrimidine diphosphate + 4-Methyl-5-(2-phosphooxyethyl)thiazole <=> Diphosphate + Thiamin monophosphate (R03223, EC 2.5.1.3). Catalysed by thiamine-phosphate pyrophosphorylase: F6R98_01960.

Serine biosynthesis, glycerate-3P => serine (module M00020, partly present):
1. 3-Phospho-D-glycerate <=> 3-Phosphonooxypyruvate. Reaction R01513. No gene is listed for this step.
2. 3-Phosphonooxypyruvate <=> O-Phospho-L-serine. O-Phospho-L-serine + 2-Oxoglutarate <=> 3-Phosphonooxypyruvate + L-Glutamate (R04173, EC 2.6.1.52). Catalysed by phosphoserine aminotransferase: serC.
3. O-Phospho-L-serine <=> L-Serine. O-Phospho-L-serine + H2O <=> L-Serine + Orthophosphate (R00582, EC 3.1.3.3). Catalysed by phosphoserine phosphatase: serB (F6R98_09365).

C10-C20 isoprenoid biosynthesis, bacteria (module M00364, partly present):
1. Dimethylallyl diphosphate + Isopentenyl diphosphate <=> Geranyl diphosphate. Dimethylallyl diphosphate + Isopentenyl diphosphate <=> Diphosphate + Geranyl diphosphate (R01658, EC 2.5.1.1). Catalysed by farnesyl diphosphate synthase: ispA (F6R98_02025).
2. Geranyl diphosphate + Isopentenyl diphosphate <=> trans,trans-Farnesyl diphosphate. Geranyl diphosphate + Isopentenyl diphosphate <=> Diphosphate + trans,trans-Farnesyl diphosphate (R02003, EC 2.5.1.10). Catalysed by farnesyl diphosphate synthase: ispA.
3. trans,trans-Farnesyl diphosphate + Isopentenyl diphosphate <=> Geranylgeranyl diphosphate. Reaction R02061. No gene is listed for this step.

Nitrification, ammonia => nitrite (module M00528, partly present):
1. Ammonia <=> Hydroxylamine. Ammonia + Oxygen + Ubiquinol <=> Hydroxylamine + H2O + Ubiquinone (R00148, EC 1.14.99.39). Catalysed by methane/ammonia monooxygenase subunit B: F6R98_01480, F6R98_16055; methane/ammonia monooxygenase subunit C: F6R98_01470, F6R98_16065.
2. Hydroxylamine <=> Nitrite. Hydroxylamine + H2O + 4 Ferricytochrome c <=> Nitrite + 4 Ferrocytochrome c + 5 H+ (R10164, EC 1.7.2.6). Catalysed by hydroxylamine dehydrogenase: F6R98_20735.

Glycogen degradation, glycogen => glucose-6P (module M00855, partly present):
1. Starch <=> D-Glucose 1-phosphate. Starch + Orthophosphate <=> Amylose + D-Glucose 1-phosphate (R02111, EC 2.4.1.1). Catalysed by glycogen phosphorylase: F6R98_00585, F6R98_06630, glgP (F6R98_06695); 4-alpha-glucanotransferase: malQ (F6R98_03450); 4-alpha-glucanotransferase: F6R98_03235.
2. D-Glucose 1-phosphate <=> D-Glucose 6-phosphate (R08639, EC 5.4.2.2). Catalysed by phosphoglucomutase: F6R98_09630.

UDP-QuiNAc biosynthesis, UDP-GlcNAc => UDP-QuiNAc (module M01009, partly present):
1. UDP-N-acetyl-alpha-D-glucosamine <=> UDP-2-acetamido-4-dehydro-2,6-dideoxyglucose. Reaction R10266. No gene is listed for this step.
2. UDP-2-acetamido-4-dehydro-2,6-dideoxyglucose <=> UDP-2-acetamido-2,6-dideoxy-alpha-D-glucose. UDP-2-acetamido-4-dehydro-2,6-dideoxyglucose + NADPH + H+ <=> UDP-2-acetamido-2,6-dideoxy-alpha-D-glucose + NADP+ (R12556, EC 1.1.1.426). Catalysed by UDP-N-acetyl-alpha-D-quinovosamine dehydrogenase: F6R98_17275. Alternatively: UDP-2-acetamido-4-dehydro-2,6-dideoxyglucose + NADH + H+ <=> UDP-2-acetamido-2,6-dideoxy-alpha-D-glucose + NAD+ (R12760, EC 1.1.1.426). Catalysed by UDP-N-acetyl-alpha-D-quinovosamine dehydrogenase: F6R98_17275.

Further reactions:
3-Oxohexanoyl-CoA <=> Butanoyl-CoA + Acetyl-CoA. Acetyl-CoA + Butanoyl-CoA <=> CoA + 3-Oxohexanoyl-CoA (R01177, EC 2.3.1.9). Catalysed by acetyl-CoA C-acetyltransferase: F6R98_11955.
Obtusifoliol <=> 4alpha-Methyl-5alpha-ergosta-8,14,24(28)-trien-3beta-ol. Obtusifoliol + 3 [Reduced NADPH---hemoprotein reductase] + 3 Oxygen <=> 4alpha-Methyl-5alpha-ergosta-8,14,24(28)-trien-3beta-ol + Formate + 3 [Oxidized NADPH---hemoprotein reductase] + 4 H2O (R05731, EC 1.14.14.154). Catalysed by sterol 14alpha-demethylase: F6R98_20975.
Isofucosterol <=> beta-Sitosterol. Isofucosterol + NADPH + H+ <=> beta-Sitosterol + NADP+ (R07488, EC 1.3.1.-). Catalysed by Delta24-sterol reductase: F6R98_14540.
24-Methylenecholesterol <=> Campesterol. 24-Methylenecholesterol + NADPH + H+ <=> Campesterol + NADP+ (R07493, EC 1.3.1.-). Catalysed by Delta24-sterol reductase: F6R98_14540.
Propanoyl-CoA <=> L-erythro-3-Methylmalyl-CoA. Propanoyl-CoA + Glyoxylate <=> L-erythro-3-Methylmalyl-CoA (R00934, EC 4.1.3.24). Catalysed by malyl-CoA/(S)-citramalyl-CoA lyase: F6R98_20170.
(3S)-Citramalyl-CoA <=> Acetyl-CoA + Pyruvate (R00237, EC 4.1.3.25). Catalysed by malyl-CoA/(S)-citramalyl-CoA lyase: F6R98_20170.
trans,trans-Farnesyl diphosphate <=> Presqualene diphosphate. 2 trans,trans-Farnesyl diphosphate <=> Diphosphate + Presqualene diphosphate (R00702, EC 2.5.1.96). Catalysed by 4,4'-diapophytoene synthase: F6R98_20830.
Squalene <=> (S)-2,3-Epoxysqualene. Squalene + Oxygen + [Reduced NADPH---hemoprotein reductase] <=> (S)-2,3-Epoxysqualene + [Oxidized NADPH---hemoprotein reductase] + H2O (R02874, EC 1.14.14.17). Catalysed by squalene monooxygenase: F6R98_20990.
Lanosterol <=> 4,4-Dimethyl-5alpha-cholesta-8,14,24-trien-3beta-ol. Lanosterol + 3 [Reduced NADPH---hemoprotein reductase] + 3 Oxygen <=> 4,4-Dimethyl-5alpha-cholesta-8,14,24-trien-3beta-ol + Formate + 3 [Oxidized NADPH---hemoprotein reductase] + 4 H2O (R05640, EC 1.14.14.154). Catalysed by sterol 14alpha-demethylase: F6R98_20975.
Zymosterol <=> 5alpha-Cholest-8-en-3beta-ol. Zymosterol + NADPH + H+ <=> 5alpha-Cholest-8-en-3beta-ol + NADP+ (R07498, EC 1.3.1.72). Catalysed by Delta24-sterol reductase: F6R98_14540.
2-Hydroxymuconate <=> gamma-Oxalocrotonate (R03966, EC 5.3.2.6). Catalysed by 4-oxalocrotonate tautomerase: F6R98_20730.
2-Hydroxy-5-methyl-cis,cis-muconate <=> 2-Oxo-5-methyl-cis-muconate (R05389, EC 5.3.2.6). Catalysed by 4-oxalocrotonate tautomerase: F6R98_20730.
2-Oxoglutarate + Acetyl-CoA <=> (R)-2-Hydroxybutane-1,2,4-tricarboxylate. Acetyl-CoA + H2O + 2-Oxoglutarate <=> (R)-2-Hydroxybutane-1,2,4-tricarboxylate + CoA (R00271, EC 2.3.3.14). Catalysed by homocitrate synthase NifV: nifV (F6R98_03690).
(R)-3-Hydroxybutanoyl-CoA <=> Crotonoyl-CoA. (R)-3-Hydroxybutanoyl-CoA <=> Crotonoyl-CoA + H2O (R03027, EC 4.2.1.55). Catalysed by 3-hydroxybutyryl-CoA dehydratase: F6R98_01045.
2-Oxoglutarate <=> L-Glutamate. L-Glutamate + NADP+ + H2O <=> 2-Oxoglutarate + Ammonia + NADPH + H+ (R00248, EC 1.4.1.13). Catalysed by glutamate synthase (NADPH) small chain: F6R98_09475.
trans-Anhydromevalonate 5-phosphate <=> Isopentenyl phosphate. trans-Anhydromevalonate 5-phosphate <=> Isopentenyl phosphate + CO2 (R12895, EC 4.1.1.126). Catalysed by flavin prenyltransferase: F6R98_17175.
D-Ribulose 1-phosphate <=> Glycerone phosphate. D-Ribulose 1-phosphate <=> Glycerone phosphate + Glycolaldehyde (R12696, EC 4.1.2.17). Catalysed by L-fuculose-phosphate aldolase: F6R98_17245.
Demethylmenaquinol <=> Menaquinol. Demethylmenaquinol + S-Adenosyl-L-methionine <=> Menaquinol + S-Adenosyl-L-homocysteine (R09736, EC 2.1.1.163). Catalysed by demethylmenaquinone methyltransferase / 2-methoxy-6-polyprenyl-1,4-benzoquinol methylase: ubiE.
trans-Cinnamate <=> cis-3-(3-Carboxyethenyl)-3,5-cyclohexadiene-1,2-diol. trans-Cinnamate + Oxygen + NADH + H+ <=> cis-3-(3-Carboxyethenyl)-3,5-cyclohexadiene-1,2-diol + NAD+ (R06783, EC 1.14.12.19). Catalysed by 3-phenylpropionate/trans-cinnamate dioxygenase ferredoxin component: F6R98_00575.
3,4-Dihydroxy-L-phenylalanine <=> 4,5-seco-Dopa. 3,4-Dihydroxy-L-phenylalanine + Oxygen <=> 4,5-seco-Dopa (R08836, EC 1.13.11.-). Catalysed by 4,5-DOPA dioxygenase extradiol: ygiD (F6R98_12890).
Coproporphyrin III <=> Fe-coproporphyrin III. Fe-coproporphyrin III + 2 H+ <=> Coproporphyrin III + Fe2+ (R11329, EC 4.99.1.9). Catalysed by protoporphyrin/coproporphyrin ferrochelatase: F6R98_12610.
(Z)-But-2-ene-1,2,3-tricarboxylate <=> (2S,3R)-3-Hydroxybutane-1,2,3-tricarboxylate. (2S,3R)-3-Hydroxybutane-1,2,3-tricarboxylate <=> (Z)-But-2-ene-1,2,3-tricarboxylate + H2O (R04425, EC 4.2.1.99). Catalysed by aconitate hydratase 2 / 2-methylisocitrate dehydratase: acnB.
L-Leucine <=> 4-Methyl-2-oxopentanoate. L-Leucine + 2-Oxoglutarate <=> 4-Methyl-2-oxopentanoate + L-Glutamate (R01090, EC 2.6.1.42). Catalysed by branched-chain amino acid aminotransferase: F6R98_14225.
Oxaloacetate <=> L-Aspartate. L-Aspartate + 2-Oxoglutarate <=> Oxaloacetate + L-Glutamate (R00355, EC 2.6.1.1). Catalysed by aspartate aminotransferase: F6R98_11160.
CO2 <=> Formylmethanofuran. Formylmethanofuran + 2 Oxidized ferredoxin + H2O <=> Methanofuran + 2 Reduced ferredoxin + CO2 + 2 H+ (R03015, EC 1.2.7.12). Catalysed by formylmethanofuran dehydrogenase subunit A: F6R98_03260; formylmethanofuran dehydrogenase subunit B: F6R98_03255; formylmethanofuran dehydrogenase subunit C: F6R98_03270.
Formylmethanofuran <=> 5-Formyl-5,6,7,8-tetrahydromethanopterin. Formylmethanofuran + 5,6,7,8-Tetrahydromethanopterin <=> Methanofuran + 5-Formyl-5,6,7,8-tetrahydromethanopterin (R03390, EC 2.3.1.101). Catalysed by formylmethanofuran--tetrahydromethanopterin N-formyltransferase: fhcD (F6R98_03265).
5-Formyl-5,6,7,8-tetrahydromethanopterin <=> 5,10-Methenyltetrahydromethanopterin. 5,10-Methenyltetrahydromethanopterin + H2O <=> 5-Formyl-5,6,7,8-tetrahydromethanopterin + H+ (R03464, EC 3.5.4.27). Catalysed by methenyltetrahydromethanopterin cyclohydrolase: F6R98_19020.
N-Acetyl-L-citrulline <=> L-Citrulline. N-Acetyl-L-citrulline + H2O <=> Acetate + L-Citrulline (R09107, EC 3.5.1.16). Catalysed by acetylornithine deacetylase: argE, F6R98_18140.
Anthraniloyl-CoA <=> 2-Methylquinolin-4-ol. Anthraniloyl-CoA + 2 Malonyl-CoA <=> 2-Methylquinolin-4-ol + 3 CO2 + 3 CoA (R12049, EC 2.3.1.-). Catalysed by acyl carrier protein: F6R98_01040, acpP (F6R98_14095), F6R98_15845.
Indoleglycerol phosphate <=> Indole. Indoleglycerol phosphate <=> Indole + D-Glyceraldehyde 3-phosphate (R02340, EC 4.2.1.20). Catalysed by tryptophan synthase alpha chain: F6R98_08010; tryptophan synthase beta chain: trpB.
Nitrogen <=> Ammonia. 16 ATP + Nitrogen + 8 Reduced ferredoxin + 8 H+ + 16 H2O <=> 16 Orthophosphate + 16 ADP + 8 Oxidized ferredoxin + 2 Ammonia + Hydrogen (R05185, EC 1.18.6.1). Catalysed by nitrogenase molybdenum-iron protein alpha chain: nifD (F6R98_04790); nitrogenase iron protein NifH: nifH (F6R98_04795); nitrogenase molybdenum-iron protein beta chain: nifK (F6R98_04785).
Nitrogen <=> Ammonia. 12 Reduced ferredoxin + 12 H+ + Nitrogen + 40 ATP + 40 H2O <=> 12 Oxidized ferredoxin + 3 Hydrogen + 2 Ammonia + 40 ADP + 40 Orthophosphate (R12084, EC 1.18.6.2). Catalysed by vanadium-dependent nitrogenase alpha chain: vnfD (F6R98_01760); vanadium-dependent nitrogenase beta chain: vnfK (F6R98_01750); vanadium nitrogenase delta subunit: vnfG (F6R98_01755).
Nitric oxide <=> Nitrous oxide. 2 Nitric oxide + 2 Ferrocytochrome c + 2 H+ <=> Nitrous oxide + 2 Ferricytochrome c + H2O (R00294, EC 1.7.2.5). Catalysed by nitric oxide reductase subunit C: F6R98_05230; nitric oxide reductase subunit B: F6R98_05235.
Acetate <=> Acetyl phosphate. ATP + Acetate <=> ADP + Acetyl phosphate (R00315, EC 2.7.2.1). Catalysed by acetate kinase: F6R98_04960.
Acetate <=> Acetyl-CoA. ATP + Acetate + CoA <=> AMP + Diphosphate + Acetyl-CoA (R00235, EC 6.2.1.1). Catalysed by acetyl-CoA synthetase: acs (F6R98_17850).
5,10-Methylenetetrahydrofolate <=> 5-Methyltetrahydrofolate. 5-Methyltetrahydrofolate + NAD+ <=> 5,10-Methylenetetrahydrofolate + NADH + H+ (R07168, EC 1.5.1.54). Catalysed by methylenetetrahydrofolate reductase (NADH): metF (F6R98_20505).
L-4-Hydroxyphenylglycine + L-Arginine + L-Serine <=> Nocardicin G. 5 ATP + 3 L-4-Hydroxyphenylglycine + L-Arginine + L-Serine + H2O <=> 5 AMP + 5 Diphosphate + Nocardicin G + L-4-Hydroxyphenylglycyl-L-arginine (R10880). Catalysed by MbtH protein: F6R98_00860, F6R98_19265.
Thiamin monophosphate <=> Thiamine. Thiamin monophosphate + H2O <=> Thiamine + Orthophosphate (R02135, EC 3.1.3.100). Catalysed by ribosome biogenesis GTPase / thiamine phosphate phosphatase: rsgA (F6R98_18955).
L-Tryptophan <=> Tryptamine. L-Tryptophan <=> Tryptamine + CO2 (R00685, EC 4.1.1.105, 4.1.1.28). Catalysed by aromatic-L-amino-acid/L-tryptophan decarboxylase: F6R98_15630.
L-Threonine <=> 2-Oxobutanoate. L-Threonine <=> 2-Oxobutanoate + Ammonia (R00996, EC 4.3.1.19). Catalysed by threonine dehydratase: ilvA (F6R98_03190).
S-Adenosyl-L-homocysteine <=> S-Ribosyl-L-homocysteine. S-Adenosyl-L-homocysteine + H2O <=> S-Ribosyl-L-homocysteine + Adenine (R00194, EC 3.2.2.9). Catalysed by adenosylhomocysteine nucleosidase: F6R98_20820.
7,8-Dihydroneopterin 3'-triphosphate <=> 6-Pyruvoyltetrahydropterin. 7,8-Dihydroneopterin 3'-triphosphate <=> 6-Pyruvoyltetrahydropterin + Triphosphate (R04286, EC 4.2.3.12). Catalysed by 6-pyruvoyltetrahydropterin/6-carboxytetrahydropterin synthase: F6R98_05030.
Ammonia <=> L-Glutamine. ATP + L-Glutamate + Ammonia <=> ADP + Orthophosphate + L-Glutamine (R00253, EC 6.3.1.2). Catalysed by glutamine synthetase: F6R98_05660.
(2R)-3-Sulfolactate <=> 3-Sulfopyruvate. (2R)-3-Sulfolactate + NAD+ <=> 3-Sulfopyruvate + NADH + H+ (R07136, EC 1.1.1.37). Catalysed by malate dehydrogenase: F6R98_13210.
L-Aspartate 4-semialdehyde <=> L-2,4-Diaminobutanoate. L-Glutamate + L-Aspartate 4-semialdehyde <=> 2-Oxoglutarate + L-2,4-Diaminobutanoate (R06977, EC 2.6.1.76). Catalysed by diaminobutyrate-2-oxoglutarate transaminase: F6R98_00885, F6R98_19640.
O-Phospho-L-homoserine <=> L-Threonine. O-Phospho-L-homoserine + H2O <=> L-Threonine + Orthophosphate (R01466, EC 4.2.3.1). Catalysed by threonine synthase: F6R98_09550.
Trimethylamine <=> 2-(Methylthio)ethanesulfonate. Trimethylamine + Coenzyme M <=> 2-(Methylthio)ethanesulfonate + Dimethylamine (R09124, EC 2.1.1.247, 2.1.1.250). Catalysed by trimethylamine corrinoid protein: F6R98_06685.
L-Serine <=> Pyruvate. L-Serine <=> Pyruvate + Ammonia (R00220, EC 4.3.1.19). Catalysed by threonine dehydratase: ilvA.
8-Amino-7-(carboxyamino)nonanoate <=> Dethiobiotin. 8-Amino-7-(carboxyamino)nonanoate + ATP <=> Dethiobiotin + ADP + Orthophosphate (R12934, EC 6.3.3.3). Catalysed by dethiobiotin synthetase: bioD.
1D-myo-Inositol 3-phosphate <=> myo-Inositol. 1D-myo-Inositol 3-phosphate + H2O <=> myo-Inositol + Orthophosphate (R01187, EC 3.1.3.25). Catalysed by myo-inositol-1(or 4)-monophosphatase: F6R98_20780.
5-Hydroxy-L-tryptophan <=> Serotonin. 5-Hydroxy-L-tryptophan <=> Serotonin + CO2 (R02701, EC 4.1.1.28). Catalysed by aromatic-L-amino-acid/L-tryptophan decarboxylase: F6R98_15630.
3,4-Dihydroxy-L-phenylalanine <=> Dopamine. 3,4-Dihydroxy-L-phenylalanine <=> Dopamine + CO2 (R02080, EC 4.1.1.28). Catalysed by aromatic-L-amino-acid/L-tryptophan decarboxylase: F6R98_15630.
Dihydrolipoylprotein <=> Lipoylprotein. Dihydrolipoylprotein + NAD+ <=> Lipoylprotein + NADH + H+ (R03815, EC 1.8.1.4). Catalysed by dihydrolipoyl dehydrogenase: lpdA.
UDP-alpha-D-galactose <=> UDP-glucose. UDP-glucose <=> UDP-alpha-D-galactose (R00291, EC 5.1.3.2). Catalysed by UDP-glucose 4-epimerase: galE (F6R98_05050), F6R98_19135.
1-Acyl-sn-glycerol 3-phosphate <=> Phosphatidate. Phosphatidate + CoA <=> 1-Acyl-sn-glycerol 3-phosphate + Acyl-CoA (R02241, EC 2.3.1.51). Catalysed by 1-acyl-sn-glycerol-3-phosphate acyltransferase: F6R98_05000.
dTDP-4-oxo-6-deoxy-D-glucose <=> dTDP-4-amino-4,6-dideoxy-D-galactose. dTDP-4-amino-4,6-dideoxy-D-galactose + 2-Oxoglutarate <=> dTDP-4-oxo-6-deoxy-D-glucose + L-Glutamate (R04438, EC 2.6.1.59). Catalysed by dTDP-4-amino-4,6-dideoxygalactose transaminase: rffA (F6R98_01105).
Prephenate <=> Phenylpyruvate. Prephenate <=> Phenylpyruvate + H2O + CO2 (R01373, EC 4.2.1.51). Catalysed by chorismate mutase / prephenate dehydratase: pheA.
Phenylpyruvate <=> L-Phenylalanine. L-Phenylalanine + 2-Oxoglutarate <=> Phenylpyruvate + L-Glutamate (R00694, EC 2.6.1.1, 2.6.1.9). Catalysed by aspartate aminotransferase: F6R98_11160; histidinol-phosphate aminotransferase: F6R98_08055, F6R98_12335, F6R98_20360.
L-Glutamate <=> 4-Aminobutanoate. L-Glutamate <=> 4-Aminobutanoate + CO2 (R00261, EC 4.1.1.15). Catalysed by glutamate decarboxylase: F6R98_03250.
L-Arogenate <=> L-Phenylalanine. L-Arogenate <=> L-Phenylalanine + H2O + CO2 (R00691, EC 4.2.1.51). Catalysed by chorismate mutase / prephenate dehydratase: pheA.
UDP-glucuronate <=> UDP-D-xylose. UDP-glucuronate <=> UDP-D-xylose + CO2 (R01384, EC 4.1.1.35). Catalysed by UDP-glucuronate decarboxylase: F6R98_00965.
Thiosulfate <=> Tetrathionate. 2 Thiosulfate + 2 Ferricytochrome c <=> Tetrathionate + 2 Ferrocytochrome c (R00029, EC 1.8.2.2). Catalysed by thiosulfate dehydrogenase: F6R98_00220.
GDP-4-dehydro-6-deoxy-D-mannose <=> GDP-L-fucose. GDP-L-fucose + NADP+ <=> GDP-4-dehydro-6-deoxy-D-mannose + NADPH + H+ (R05692, EC 1.1.1.271). Catalysed by GDP-L-fucose synthase: F6R98_19085.
Ubiquinone + NADH + H+ => Ubiquinol + NAD+. Ubiquinone + NADH + H+ + 4 H+ <=> Ubiquinol + NAD+ + 4 H+ (R11945, EC 7.1.1.2). Catalysed by NADH-quinone oxidoreductase subunit A: F6R98_04195; NADH-quinone oxidoreductase subunit B: F6R98_04200; NADH-quinone oxidoreductase subunit E: nuoE (F6R98_04210); NADH-quinone oxidoreductase subunit F: nuoF (F6R98_04215); NADH-quinone oxidoreductase subunit G: nuoG (F6R98_04220); NADH-quinone oxidoreductase subunit H: nuoH (F6R98_04225); NADH-quinone oxidoreductase subunit I: nuoI (F6R98_04230); NADH-quinone oxidoreductase subunit J: nuoJ (F6R98_04235); NADH-quinone oxidoreductase subunit K: nuoK (F6R98_04240); NADH-quinone oxidoreductase subunit L: nuoL (F6R98_04245); NADH-quinone oxidoreductase subunit M: nuoM (F6R98_04250); NADH-quinone oxidoreductase subunit N: F6R98_04255; NADH-quinone oxidoreductase subunit C/D: nuoC (F6R98_04205).
D-Ribose 5-phosphate <=> 5-Phospho-alpha-D-ribose 1-diphosphate. ATP + D-Ribose 5-phosphate <=> AMP + 5-Phospho-alpha-D-ribose 1-diphosphate (R01049, EC 2.7.6.1). Catalysed by ribose-phosphate pyrophosphokinase: F6R98_14910.
Thiosulfate <=> Sulfate. Thiosulfate + 5 H2O + 8 Ferricytochrome c <=> 2 Sulfate + 8 Ferrocytochrome c + 10 H+ (R10151). Catalysed by sulfane dehydrogenase subunit SoxC: soxC (F6R98_06950); sulfur-oxidizing protein SoxY: F6R98_11175, F6R98_11495; sulfur-oxidizing protein SoxZ: soxZ (F6R98_11180); S-disulfanyl-L-cysteine oxidoreductase SoxD: F6R98_06955.
Hydrogen sulfide <=> Sulfur. Hydrogen sulfide + 2 Ferricytochrome c <=> Sulfur + 2 Ferrocytochrome c + 2 H+ (R09499, EC 1.8.2.3). Catalysed by sulfide dehydrogenase [flavocytochrome c] flavoprotein chain: F6R98_07330; cytochrome subunit of sulfide dehydrogenase: F6R98_07335.
2-Oxoadipate <=> Glutaryl-CoA. 2-Oxoadipate + CoA + NAD+ <=> Glutaryl-CoA + CO2 + NADH + H+ (R01933, EC 1.2.1.-). Catalysed by dihydrolipoyl dehydrogenase: lpdA; 2-oxoglutarate dehydrogenase E2 component (dihydrolipoamide succinyltransferase): odhB.
Presqualene diphosphate <=> 4,4'-Diapophytoene. Presqualene diphosphate <=> 4,4'-Diapophytoene + Diphosphate (R09793, EC 2.5.1.96). Catalysed by 4,4'-diapophytoene synthase: F6R98_20830.
Malonyl-[acyl-carrier protein] + Hexadecanoyl-[acp] <=> 3-Oxostearoyl-[acp]. Hexadecanoyl-[acp] + Malonyl-[acyl-carrier protein] <=> 3-Oxostearoyl-[acp] + Acyl-carrier protein + CO2 (R07762, EC 2.3.1.179, 2.3.1.41). Catalysed by 3-oxoacyl-[acyl-carrier-protein] synthase I: fabB, F6R98_17435; 3-oxoacyl-[acyl-carrier-protein] synthase II: fabF.
3-Oxostearoyl-[acp] <=> (3R)-3-Hydroxyoctadecanoyl-[acyl-carrier protein]. 3-Oxostearoyl-[acp] + NADPH + H+ <=> (3R)-3-Hydroxyoctadecanoyl-[acyl-carrier protein] + NADP+ (R07763, EC 1.1.1.100). Catalysed by 3-oxoacyl-[acyl-carrier protein] reductase: F6R98_01050, F6R98_11965, F6R98_12625, fabG, F6R98_19130, F6R98_19215.
(3R)-3-Hydroxyoctadecanoyl-[acyl-carrier protein] <=> (2E)-Octadecenoyl-[acp]. (3R)-3-Hydroxyoctadecanoyl-[acyl-carrier protein] <=> (2E)-Octadecenoyl-[acp] + H2O (R07764, EC 2.3.1.-, 4.2.1.-). Catalysed by 3-hydroxyacyl-[acyl-carrier-protein] dehydratase: fabZ.
(2E)-Octadecenoyl-[acp] <=> Octadecanoyl-[acyl-carrier protein]. (2E)-Octadecenoyl-[acp] + NADH + H+ <=> Octadecanoyl-[acyl-carrier protein] + NAD+ (R07765, EC 1.3.1.9). Catalysed by enoyl-[acyl-carrier protein] reductase I: F6R98_00280.
Retinol <=> Retinal. Retinol + NAD+ <=> Retinal + NADH + H+ (R02124, EC 1.1.1.1). Catalysed by alcohol dehydrogenase, propanol-preferring: F6R98_14480.
CoA <=> Acyl-carrier protein. CoA + Apo-[acyl-carrier protein] <=> Adenosine 3',5'-bisphosphate + Acyl-carrier protein (R01625, EC 2.7.8.-). Catalysed by 4'-phosphopantetheinyl transferase: F6R98_06450, F6R98_19270.
Pantetheine 4'-phosphate <=> Dephospho-CoA. Dephospho-CoA + H2O <=> Pantetheine 4'-phosphate + AMP (R03036, EC 3.6.1.9). Catalysed by nucleoside triphosphate diphosphatase: F6R98_12095, mazG (F6R98_20205).
24-Methylenecholesterol <=> 24-epi-Campesterol. 24-Methylenecholesterol + NADPH + H+ <=> 24-epi-Campesterol + NADP+ (R11096, EC 1.3.1.-). Catalysed by Delta24-sterol reductase: F6R98_14540.
2,5-Dichloro-4-oxohex-2-enedioate <=> 2,5-Dichloro-carboxymethylenebut-2-en-4-olide. 2,5-Dichloro-carboxymethylenebut-2-en-4-olide + H2O <=> 2,5-Dichloro-4-oxohex-2-enedioate (R06835, EC 3.1.1.45). Catalysed by carboxymethylenebutenolidase: F6R98_07875, F6R98_09030.
L-Glutamate <=> L-Glutamine. L-Glutamine + H2O <=> L-Glutamate + Ammonia (R00256, EC 6.3.5.5). Catalysed by carbamoyl-phosphate synthase large subunit: carB; carbamoyl-phosphate synthase small subunit: carA.
L-Glutamate <=> D-Glutamate (R00260, EC 5.1.1.3). Catalysed by glutamate racemase: murI (F6R98_17210).
2-Oxoglutarate <=> L-Glutamate. 2 L-Glutamate + NADP+ <=> L-Glutamine + 2-Oxoglutarate + NADPH + H+ (R00114, EC 1.4.1.13). Catalysed by glutamate synthase (NADPH) small chain: F6R98_09475.
(4R)-4-Hydroxy-2-oxoglutarate <=> L-erythro-4-Hydroxyglutamate. L-erythro-4-Hydroxyglutamate + 2-Oxoglutarate <=> (4R)-4-Hydroxy-2-oxoglutarate + L-Glutamate (R05052, EC 2.6.1.1). Catalysed by aspartate aminotransferase: F6R98_11160.
(4R)-4-Hydroxy-2-oxoglutarate <=> L-erythro-4-Hydroxyglutamate. D-Aspartate + (4R)-4-Hydroxy-2-oxoglutarate <=> Oxaloacetate + L-erythro-4-Hydroxyglutamate (R05053, EC 2.6.1.21). Catalysed by D-alanine transaminase: F6R98_19590.
Glyoxylate <=> Glycolate. Glycolate + Acceptor <=> Glyoxylate + Reduced acceptor (R00476, EC 1.1.99.14). Catalysed by glycolate dehydrogenase iron-sulfur subunit: F6R98_20865.
L-Serine + Glyoxylate <=> Glycine + Hydroxypyruvate. L-Serine + Pyruvate <=> Hydroxypyruvate + L-Alanine (R00585, EC 2.6.1.51). Catalysed by alanine-glyoxylate transaminase / serine-glyoxylate transaminase / serine-pyruvate transaminase: F6R98_06335.
Hydroxypyruvate <=> 2-Hydroxy-3-oxopropanoate (R01394, EC 5.3.1.22). Catalysed by hydroxypyruvate isomerase: F6R98_01830.
alpha-Aminopropiononitrile <=> Alanine. alpha-Aminopropiononitrile + 2 H2O <=> Alanine + Ammonia (R03542, EC 3.5.5.1). Catalysed by nitrilase: F6R98_05965.
gamma-Amino-gamma-cyanobutanoate <=> Glutamate. gamma-Amino-gamma-cyanobutanoate + 2 H2O <=> Glutamate + Ammonia (R01887, EC 3.5.5.1). Catalysed by nitrilase: F6R98_05965.
Acetate <=> Acetyl adenylate. ATP + Acetate <=> Diphosphate + Acetyl adenylate (R00316, EC 6.2.1.1). Catalysed by acetyl-CoA synthetase: acs.
